Path2Models BMID000000142407: Linoleic acid metabolism
Organism: Helicobacter pylori (strain ATCC 700392 / 26695)
1 reaction and 1 gene.
The model assigns no subsystems; reactions are grouped by the KEGG pathway of their KEGG reaction, so a group may be only a fragment of its pathway. Arrows are two-way because the pipeline did not curate directions.

reaction | equation | compartment | EC | gene rule | PMID
MNXR48787_i: Phosphatidylcholine 2-acylhydrolase | linoleate + 1-acylglycerophosphocholine <-> a 1,2-diacyl-sn-glycero-3-phosphocholine + H2O | intracellular | 3.1.1.4 | C694_02565 | -